One subsystem of ModelinRefCondition_dad_5 (SystemsBioinformatics/cbmpy), a genome-scale metabolic model of an organism or community that the file does not name: 19 reactions.
The model file names no subsystems; reactions are grouped by the subsystem or pathway that their identifiers have in BiGG, VMH, KEGG or MetaCyc, so a group may be only a fragment of its pathway.

1. precorrin-6A reductase, EC 1.3.1.54
   H+ + NADPH + Precorrin 6A -> NADP+ + Precorrin 6B  (cytosol)

2. precorrin-6Y C5,15-methyltransferase (decarboxylating), EC 2.1.1.132
   2 S-Adenosyl-L-methionine + Precorrin 6B -> 2 H+ + CO2 + 2 S-Adenosyl-L-homocysteine + Precorrin 8  (cytosol)

3. Hydrogenobyrinate  <=> Hydrogenobyrinate a,c diamide
   2 ATP + H2O + 2 L-Glutamine + Reduced ferredoxin + Hydrogenobyrinate -> 2 ADP + H+ + Diphosphate + 2 L-Glutamate + Oxidized ferredoxin + Hydrogenobyrinate a,c diamide  (cytosol)

4. chlorophyll a synthase, EC 2.5.1.62
   H+ + Chlorophyllide a + Phytyl diphosphate -> Diphosphate + Chlorophyll a  (cytosol)

5. precorrin-2 C20-methyltransferase, EC 2.1.1.130
   S-Adenosyl-L-methionine + dihydrosirohydrochlorin -> H+ + S-Adenosyl-L-homocysteine + Precorrin 3 A  (cytosol)

6. Precorrin 3A + Oxygen <=> Precorrin 3B
   H+ + 0.5 O2 + Precorrin 3 A -> Precorrin 3B  (cytosol)

7. precorrin-3B C17-methyltransferase, EC 2.1.1.131
   S-Adenosyl-L-methionine + Precorrin 3B -> 3 H+ + S-Adenosyl-L-homocysteine + Precorrin 4  (cytosol)

8. precorrin-4 C11-methyltransferase, EC 2.1.1.133
   S-Adenosyl-L-methionine + Precorrin 4 -> H+ + S-Adenosyl-L-homocysteine + Precorrin 5  (cytosol)

9. cob(I)yrinic acid a,c-diamide adenosyltransferase, EC 2.5.1.17
   ATP + H+ + Cob(I)yrinate a,c diamide -> Adenosyl cobyrinate diamide + Inorganic triphosphate  (cytosol)

10. uroporphyrinogen decarboxylase (uroporphyrinogen I), EC 4.1.1.37
   4 H+ + Uroporphyrinogen I -> 4 CO2 + Coproporphyrinogen I  (cytosol)

11. Mg-protoporphyrin IX magnesium-lyase, EC 6.6.1.1
   ATP + H2O + Protoporphyrin + magnesium <-> ADP + 3 H+ + Phosphate + Magnesium protoporphyrin  (cytosol)

12. S-adenosyl-L-methionine_magnesium-protoporphyrin-IX O-methyltransferase, EC 2.1.1.11
   S-Adenosyl-L-methionine + Magnesium protoporphyrin -> S-Adenosyl-L-homocysteine + Magnesium protoporphyrin monomethyl ester  (cytosol)

13. magnesium-protoporphyrin-IX 13-monomethyl ester,NADPH_h2o oxidoreductase (hydroxylating)
   H2O + NADP+ + Magnesium protoporphyrin monomethyl ester -> H+ + NADPH + 13(1)-Hydroxy-magnesium-protoporphyrin IX 13-monomethyl ester  (cytosol)

14. magnesium-protoporphyrin-IX 13-monomethyl ester,NADPH_oxygen oxidoreductase (hydroxylating), EC 1.14.13.81
   H+ + O2 + NADPH + 13(1)-Hydroxy-magnesium-protoporphyrin IX 13-monomethyl ester -> 2 H2O + NADP+ + 13(1)-Oxo-magnesium-protoporphyrin IX 13-monomethyl ester  (cytosol)

15. magnesium-protoporphyrin-IX 13-monomethyl ester NADPH_oxygen oxidoreductase (hydroxylating), EC 1.14.13.81
   H+ + O2 + NADPH + 13(1)-Oxo-magnesium-protoporphyrin IX 13-monomethyl ester -> 2 H2O + NADP+ + Divinylprotochlorophyllide  (cytosol)

16. divinyl protochlorophyllide a 8-vinyl-reductase, EC 1.3.1.75
   H+ + NADPH + Divinylprotochlorophyllide -> NADP+ + Protochlorophyllide  (cytosol)

17. magnesium-protoporphyrin-IX 13-monomethyl ester,NADPH
   NADP+ + 13(1)-Oxo-magnesium-protoporphyrin IX 13-monomethyl ester -> H+ + NADPH + Divinylprotochlorophyllide  (cytosol)

18. magnesium-protoporphyrin-IX 13-monomethyl ester,NADPH
   NADP+ + 13(1)-Hydroxy-magnesium-protoporphyrin IX 13-monomethyl ester -> H+ + NADPH + 13(1)-Oxo-magnesium-protoporphyrin IX 13-monomethyl ester  (cytosol)

19. magnesium-protoporphyrin-IX 13-monomethyl ester,NADPH_oxygen oxidoreductase (hydroxylating), EC 1.14.13.81
   H+ + O2 + NADPH + Magnesium protoporphyrin monomethyl ester -> H2O + NADP+ + 13(1)-Hydroxy-magnesium-protoporphyrin IX 13-monomethyl ester  (cytosol)

Subsystem: Porphyrin and chlorophyll metabolism